One subsystem of AGORA2 Enterococcus faecalis UAA903, a genome-scale metabolic model of Enterococcus faecalis UAA903, version 2.01: 70 reactions and 35 genes.

1. 2,3-Cyclic UMP 3-nucleotidohydrolase, EC 3.1.4.16
   2,3-cyclic UMP(1-) + H2O → 3-UMP(2-) + H+  (cytosol)
   Genes: SCK_RS03840 or SCK_RS15370

2. 2,3-Cyclic CMP 3-nucleotidohydrolase, EC 3.1.4.16
   2,3-Cyclic CMP + H2O → 3-cmp + H+  (cytosol)
   Genes: SCK_RS03840 or SCK_RS15370

3. 2,3-Cyclic AMP 3-nucleotidohydrolase, EC 3.1.4.16
   2,3-Cyclic AMP + H2O → 3-AMP(2-) + H+  (cytosol)
   Genes: SCK_RS15370 or SCK_RS03840

4. 2,3-Cyclic GMP 3-nucleotidohydrolase, EC 3.1.4.16
   2,3-Cyclic GMP + H2O → 3-GMP + H+  (cytosol)
   Genes: SCK_RS15370 or SCK_RS03840

5. Adenylate Kinase, EC 2.7.4.3
   AMP + ATP ⇌ 2 ADP  (cytosol)
   Genes: 1157372.3.238_17.peg

6. adenylate kinase (Inorganic triphosphate), EC 2.7.4.3
   AMP + triphosphate(5-) ⇌ ADP + Diphosphate  (cytosol)
   Genes: SCK_RS04435

7. Adentylate Kinase (GTP), EC 2.7.4.10, 2.7.4.4
   AMP + GTP ⇌ ADP + GDP  (cytosol)
   Genes: 1157372.3.238_17.peg

8. Adenylate Cyclase, EC 4.6.1.1
   ATP → 3,5-cyclic AMP(1-) + Diphosphate  (cytosol)
   Genes: SCK_RS14490 or SCK_RS14490

9. ADPribose Diphosphatase, EC 3.6.1.13
   ADPribose + H2O → AMP + 2 H+ + alpha-D-Ribose 5-phosphate  (cytosol)
   Genes: SCK_RS14605

10. 3, 5-Bisphosphate Nucleotidase, EC 3.1.3.7, 3.1.3.97
   H2O + adenosine 3,5-bismonophosphate(4-) → AMP + phosphate  (cytosol)

11. ATPcytidine 5-Phosphotransferase, EC 2.7.1.213, 2.7.1.48
   ATP + Cytidine → ADP + CMP + H+  (cytosol)
   Genes: SCK_RS06470

12. cytidine kinase (GTP), EC 2.7.1.213, 2.7.1.48
   Cytidine + GTP → CMP + GDP + H+  (cytosol)
   Genes: SCK_RS06470

13. Cytidylate Kinase (CMP), EC 2.7.4.14, 2.7.4.25
   ATP + CMP ⇌ ADP + CDP  (cytosol)
   Genes: SCK_RS10630

14. adenylate kinase (CTP)
   AMP + CTP ⇌ ADP + CDP  (cytosol)
   Genes: 1157372.3.238_17.peg

15. Nucleoside-Diphosphate Kinase (ATP:CDP), EC 2.7.4.6
   ATP + CDP ⇌ ADP + CTP  (cytosol)
   Genes: SCK_RS07785

16. ribonucleoside-triphosphate reductase (CTP), EC 1.17.4.2
   CTP + Reduced thioredoxin → dCTP + H2O + Oxidized thioredoxin  (cytosol)
   Genes: SCK_RS14870

17. adenylate kinase (dCTP)
   AMP + dCTP ⇌ ADP + dCDP  (cytosol)
   Genes: 1157372.3.238_17.peg

18. Cytidylate Kinase (dCMP), EC 2.7.4.13, 2.7.4.14, 2.7.4.25
   ATP + dCMP ⇌ ADP + dCDP  (cytosol)
   Genes: SCK_RS10630

19. Nucleoside-Diphosphate Kinase (ATP:dCDP), EC 2.7.4.6
   ATP + dCDP ⇌ ADP + dCTP  (cytosol)
   Genes: SCK_RS07785

20. Ribonucleoside-Diphosphate Reductase (CDP), EC 1.17.4.1
   CDP + Reduced thioredoxin → dCDP + H2O + Oxidized thioredoxin  (cytosol)
   Genes: SCK_RS05430 and (SCK_RS05440 or SCK_RS10340) and SCK_RS05435

21. Deoxyuridine Kinase (ATP:Deoxyuridine), EC 2.7.1.145, 2.7.1.21
   ATP + Deoxyuridine → ADP + dUMP + H+  (cytosol)
   Genes: SCK_RS13955

22. Thymidylate Synthase, EC 2.1.1.45
   dUMP + 5,10-Methylenetetrahydrofolate → 7,8-Dihydrofolate + dTMP  (cytosol)
   Genes: 1157372.3.1474_20.peg

23. DTMP Kinase, EC 2.7.4.12, 2.7.4.13, 2.7.4.9
   ATP + dTMP → ADP + dTDP  (cytosol)
   Genes: SCK_RS14920

24. adenylate kinase (dTTP)
   AMP + dTTP ⇌ ADP + dTDP  (cytosol)
   Genes: 1157372.3.238_17.peg

25. Nucleoside-Diphosphate Kinase (ATP:dTDP), EC 2.7.4.6
   ATP + dTDP ⇌ ADP + dTTP  (cytosol)
   Genes: SCK_RS07785

26. Deoxyuridine Phosphorylase, EC 2.4.2.1, 2.4.2.2, 2.4.2.3, 2.4.2.4
   Deoxyuridine + phosphate ⇌ 2-Deoxy-D-ribose 1-phosphate + uracil  (cytosol)
   Genes: (SCK_RS04245 or SCK_RS04250) or SCK_RS04195

27. Inosine hydrolase, EC 3.2.2.8
   H2O + Inosine → Hypoxanthine + D-ribose  (cytosol)
   Genes: SCK_RS12195

28. hypoxanthine dehydrogenase, EC 1.17.1.4
   H2O + Hypoxanthine + NAD+ → H+ + NADH + Xanthine  (cytosol)
   Genes: SCK_RS14025 or SCK_RS14025

29. Purine-Nucleoside Phosphorylase (Xanthosine), EC 2.4.2.-, 2.4.2.1
   phosphate + xanthosine ⇌ alpha-D-Ribose 1-phosphate + Xanthine  (cytosol)
   Genes: SCK_RS04245 or SCK_RS04250

30. Purine-Nucleoside Phosphorylase (Adenosine), EC 2.4.2.1
   Adenosine + phosphate ⇌ Adenine + alpha-D-Ribose 1-phosphate  (cytosol)
   Genes: SCK_RS04250 or SCK_RS04245

31. adenine deaminase, EC 3.5.4.2
   Adenine + H2O + H+ → Hypoxanthine + Ammonium  (cytosol)
   Genes: SCK_RS09375

32. Nucleoside-Diphosphate Kinase (ATP:GDP), EC 2.7.4.6
   ATP + GDP ⇌ ADP + GTP  (cytosol)
   Genes: SCK_RS07785

33. Nucleoside-Diphosphate Kinase (ATP:UDP), EC 2.7.4.6
   ATP + UDP ⇌ ADP + UTP  (cytosol)
   Genes: 1157372.3.885_16.peg

34. CTP Synthase (NH3), EC 6.3.4.2
   ATP + Ammonium + UTP → ADP + CTP + 2 H+ + phosphate  (cytosol)
   Genes: SCK_RS09010

35. UTPcytidine 5-phosphotransferase, EC 2.7.1.48
   Cytidine + UTP → CMP + H+ + UDP  (cytosol)
   Genes: SCK_RS06470

36. ribonucleoside-triphosphate reductase (UTP), EC 1.17.4.2
   Reduced thioredoxin + UTP → dUTP + H2O + Oxidized thioredoxin  (cytosol)
   Genes: SCK_RS14870

37. adenylate kinase (dUTP)
   AMP + dUTP ⇌ ADP + dUDP  (cytosol)
   Genes: 1157372.3.238_17.peg

38. Nucleoside-Diphosphate Kinase (ATP:dUDP), EC 2.7.4.6
   ATP + dUDP ⇌ ADP + dUTP  (cytosol)
   Genes: SCK_RS07785

39. Uridine triphosphate:AMP phosphotransferase, EC 2.7.4.10
   AMP + UTP ⇌ ADP + UDP  (cytosol)
   Genes: 1157372.3.238_17.peg

40. 5-Nucleotidase (AMP), EC 3.1.3.5
   AMP + H2O → Adenosine + phosphate  (cytosol)
   Genes: SCK_RS03840

41. Ribonucleoside-Diphosphate Reductase (ADP), EC 1.17.4.1
   ADP + Reduced thioredoxin → dADP + H2O + Oxidized thioredoxin  (cytosol)
   Genes: SCK_RS05435 and (SCK_RS05440 or SCK_RS10340) and SCK_RS05430

42. adenylate kinase (dATP)
   AMP + dATP ⇌ ADP + dADP  (cytosol)
   Genes: 1157372.3.238_17.peg

43. guanylate kinase (GMPdATP), EC 2.7.4.8
   dATP + GMP ⇌ dADP + GDP  (cytosol)
   Genes: SCK_RS14145 or SCK_RS16325

44. Nucleoside-Diphosphate Kinase (ATP:dADP), EC 2.7.4.6
   ATP + dADP ⇌ ADP + dATP  (cytosol)
   Genes: SCK_RS07785

45. ATP:AMP Phosphotransferase Ec:2.7.4.11
   ATP + dAMP(2-) ⇌ ADP + dADP  (cytosol)
   Genes: SCK_RS04435

46. Ribonucleoside-Diphosphate Reductase (GDP), EC 1.17.4.1
   GDP + Reduced thioredoxin → dGDP + H2O + Oxidized thioredoxin  (cytosol)
   Genes: SCK_RS05435 and (SCK_RS10340 or SCK_RS05440) and SCK_RS05430

47. adenylate kinase (dGTP)
   AMP + dGTP ⇌ ADP + dGDP  (cytosol)
   Genes: 1157372.3.238_17.peg

48. Deoxyguanylate Kinase (dGMP:ATP), EC 2.7.4.12, 2.7.4.13, 2.7.4.8
   ATP + dGMP ⇌ ADP + dGDP  (cytosol)
   Genes: SCK_RS16325 or SCK_RS14145

49. Nucleoside-Diphosphate Kinase (ATP:dGDP), EC 2.7.4.6
   ATP + dGDP ⇌ ADP + dGTP  (cytosol)
   Genes: SCK_RS07785

50. Ribonucleoside-Diphosphate Reductase (UDP), EC 1.17.4.1
   Reduced thioredoxin + UDP → dUDP + H2O + Oxidized thioredoxin  (cytosol)
   Genes: SCK_RS05435 and (SCK_RS05440 or SCK_RS10340) and SCK_RS05430

51. ribonucleoside-triphosphate reductase (ATP), EC 1.17.4.2
   ATP + Reduced thioredoxin → dATP + H2O + Oxidized thioredoxin  (cytosol)
   Genes: SCK_RS14870

52. ribonucleoside-triphosphate reductase (GTP), EC 1.17.4.2
   GTP + Reduced thioredoxin → dGTP + H2O + Oxidized thioredoxin  (cytosol)
   Genes: SCK_RS14870

53. Thymidine Kinase (ATP:Thymidine), EC 2.7.1.145, 2.7.1.21
   ATP + Thymidine → ADP + dTMP + H+  (cytosol)
   Genes: SCK_RS13955

54. uridylate kinase (UMP), EC 2.7.4.22
   ATP + UMP → ADP + UDP  (cytosol)
   Genes: 1157372.3.1991_15.peg

55. Adenylosuccinate Synthase, EC 6.3.4.4
   L-aspartate + GTP + IMP → N6-(1,2-Dicarboxyethyl)-AMP + GDP + 2 H+ + phosphate  (cytosol)
   Genes: 1157372.3.79.peg

56. ITPcytidine 5-phosphotransferase, EC 2.7.4.14
   Cytidine + ITP(3-) → CMP + H+ + IDP(3-)  (cytosol)
   Genes: SCK_RS10630

57. Nucleoside-Diphosphate Kinase (ATP:IDP), EC 2.7.4.6
   ATP + IDP(3-) ⇌ ADP + ITP(3-)  (cytosol)
   Genes: SCK_RS07785

58. Deoxyadenosine Deaminase, EC 3.5.4.4
   2-deoxyadenosine + H2O + H+ → Deoxyinosine + Ammonium  (cytosol)
   Genes: SCK_RS04185

59. Deoxyadenosine Kinase, EC 2.7.1.145, 2.7.1.74, 2.7.1.76
   ATP + 2-deoxyadenosine → ADP + dAMP(2-) + H+  (cytosol)
   Genes: SCK_RS06120 and SCK_RS06120

60. 5-Nucleotidase (dAMP), EC 3.1.3.5, 3.1.3.89
   dAMP(2-) + H2O → 2-deoxyadenosine + phosphate  (cytosol)
   Genes: SCK_RS03840

61. Guanylate Kinase (GMP:ATP), EC 2.7.4.8
   ATP + GMP ⇌ ADP + GDP  (cytosol)
   Genes: SCK_RS16325 or SCK_RS14145

62. GMP Reductase, EC 1.7.1.7
   GMP + 2 H+ + NADPH → IMP + NADP+ + Ammonium  (cytosol)
   Genes: 1157372.3.2020.peg

63. IMP Dehydrogenase, EC 1.1.1.205
   H2O + IMP + NAD+ → H+ + NADH + Xanthosine 5-phosphate  (cytosol)
   Genes: 1157372.3.1772_19.peg or 1157372.3.183_19.peg

64. GMP Synthase, EC 6.3.5.2
   ATP + L-glutamine + H2O + Xanthosine 5-phosphate → AMP + L-glutamate + GMP + 2 H+ + Diphosphate  (cytosol)
   Genes: 1157372.3.5_17.peg

65. 5-Nucleotidase (GMP), EC 3.1.3.5
   GMP + H2O → Guanosine + phosphate  (cytosol)
   Genes: SCK_RS03840

66. Guanosine ribohydrolase, EC 3.2.2.1
   Guanosine + H2O → Guanine + D-ribose  (cytosol)
   Genes: SCK_RS12195

67. 5-Nucleotidase (XMP), EC 3.1.3.5
   H2O + Xanthosine 5-phosphate → phosphate + xanthosine  (cytosol)
   Genes: SCK_RS03840

68. Xanthosine hydrolase, EC 3.2.2.8
   H2O + xanthosine → D-ribose + Xanthine  (cytosol)
   Genes: SCK_RS12195

69. 5-Nucleotidase (dGMP), EC 3.1.3.5, 3.1.3.89
   dGMP + H2O → Deoxyguanosine + phosphate  (cytosol)
   Genes: SCK_RS03840

70. ATP:Deoxyguanosine 5-Phosphotransferase, EC 2.7.1.113
   ATP + Deoxyguanosine → ADP + dGMP + H+  (cytosol)
   Genes: SCK_RS06120 and SCK_RS06120

Genes: SCK_RS03840, SCK_RS15370, SCK_RS09375, 1157372.3.238_17.peg, SCK_RS04435, SCK_RS14490, SCK_RS14605, 1157372.3.79.peg, SCK_RS09010, SCK_RS06470, SCK_RS10630, SCK_RS04185, SCK_RS06120, SCK_RS16325, SCK_RS14145, SCK_RS14920, SCK_RS13955, SCK_RS04245, SCK_RS04250, SCK_RS04195, 1157372.3.2020.peg, 1157372.3.5_17.peg, SCK_RS12195, SCK_RS14025, 1157372.3.1772_19.peg, 1157372.3.183_19.peg, SCK_RS07785, 1157372.3.885_16.peg, SCK_RS05435, SCK_RS05440, SCK_RS10340, SCK_RS05430, SCK_RS14870, 1157372.3.1474_20.peg, 1157372.3.1991_15.peg

Subsystem: Nucleotide interconversion